Starch and sucrose metabolism in Enterococcus faecalis 7430821 4
Subsystem of AGORA2 Enterococcus faecalis 7430821 4, a genome-scale metabolic model of Enterococcus faecalis 7430821 4, version 2.01. It holds 10 reactions and 10 genes.

1. 1,4-beta-D-Glucan glucohydrolase (BGLA), EC 3.2.1.21
   cellobiose + H2O -> 2 D-glucose  (cytosol)
   Genes: QAA_RS09860 or QAA_RS11010 or QAA_RS08410 or QAA_RS09885

2. beta-glucosidase (methyl-alpha-D-glucoside) (MADGBG), EC 3.2.1.21
   H2O + alpha-Methyl-D-glucoside <-> D-glucose + methanol  (cytosol)
   Genes: QAA_RS08410 or QAA_RS09885 or QAA_RS09860 or QAA_RS11010

3. beta-glucosidase (MBDGBG), EC 3.2.1.21
   H2O + beta-Methylglucoside <-> D-glucose + methanol  (cytosol)
   Genes: QAA_RS08410 or QAA_RS09885 or QAA_RS09860 or QAA_RS11010

4. Maltose phosphorylase (MLTP4), EC 2.4.1.8
   Maltose + phosphate <-> beta D-Glucose 1-phosphate + D-glucose  (cytosol)
   Genes: QAA_RS11410 and unknown gene

5. alpha,alpha-Trehalose:orthophosphate beta-D-glucosyltransferase (TREGLUDR2), EC 2.4.1.64
   phosphate + Trehalose <-> beta D-Glucose 1-phosphate + D-glucose  (cytosol)
   Genes: QAA_RS11410 and unknown gene

6. beta-fructofuranosidase (FFSD), EC 3.2.1.26
   H2O + Sucrose 6-phosphate -> D-Fructose + D-Glucose 6-phosphate  (cytosol)

7. trehalose 6-phosphate:phosphate b-D-glucosyltransferase (TRE6PPGT), EC 2.4.1.216
   phosphate + alpha,alpha-Trehalose 6-phosphate <-> D-Glucose 1-phosphate + D-Glucose 6-phosphate  (cytosol)
   Genes: QAA_RS14035

8. Alpha-Glucosidase (MALT), EC 3.2.1.20
   H2O + Maltose -> 2 D-glucose  (cytosol)
   Genes: QAA_RS09325

9. maltose-6-phosphate hydrolase (MALT6PH), EC 3.2.1.122
   H2O + Maltose 6-phosphate -> D-Glucose 6-phosphate + D-glucose  (cytosol)

10. maltose O-acetyltransferase (MALTATr), EC 2.3.1.79
   Acetyl-CoA + Maltose <-> Acetyl-maltose + CoA  (cytosol)
   Genes: QAA_RS14945 or QAA_RS15260 or QAA_RS10720